biomass (sysbiolux/ISB705MetabolicNetworkModeling): Starch and sucrose metabolism
Organism: Homo sapiens
14 reactions and 23 genes.

- H2O + Trehalose → 2 D-Glucose in the cytosol. "Alpha, Alpha-Trehalase" (EC 3.2.1.28), encoded by PGGHG or TREH.
- H2O + Uridine diphosphate glucose → 2 Hydrogen Ion + Glucose 1-phosphate + Uridine 5'-monophosphate in the cytosol. UDPglucose Pyrophosphohydrolase (EC 3.6.1.45, 3.6.1.8, 3.6.1.9), encoded by ENPP1 or ENPP3 or ENPP2.
- Glucose 1-phosphate + "Glyceric acid 1,3-biphosphate" → (2R)-2-Hydroxy-3-(phosphonatooxy)propanoate + "Alpha-D-Glucose 1,6-bisphosphate" in the cytosol. 3-Phospho-D-Glyceroyl-Phosphate:Alpha-D-Glucose-1-Phosphate 6-Phosphotransferase (EC 2.7.1.106), encoded by PGM2L1.
- H2O + Maltotetraose ⇌ D-Fructose + Maltotriose in the cytosol. Alpha-Amylase, no gene assigned.
- H2O + Maltotriose → D-Glucose + D-Maltose in the cytosol. Maltodextrin Glucosidase (Maltotriose) (EC 3.2.1.20), encoded by GANC.
- H2O + D-Maltose → 2 D-Glucose in the cytosol. Alpha-Glucosidase (EC 3.2.1.20), encoded by MGAM.
- H2O + Maltodecaose ⇌ D-Glucose + Maltononaose in the extracellular space. Alpha-Amylase, encoded by AMY1A or AMY1B or AMY1C or AMY2A or AMY1A or AMY1B or AMY1C or AMY2A or AMY2B or LYZL1.
- H2O + D-Maltose → 2 D-Glucose in the extracellular space. "Alpha-Glucosidase, Extracellular" (EC 3.2.1.20), encoded by MGAM.
- Tyr-194 Of Apo-Glycogenin Protein (Primer For Glycogen Synthesis) + 8 Uridine diphosphate glucose → 8 Hydrogen Ion + 8 Uridine 5'-diphosphate + "Primed Glycogenin (Glycogenin-8[1,4-Glc])" in the cytosol. Glycogenin Self-Glucosylation, encoded by (GYG2 and GYS2) or (GYS2 and GYG1) or (GYS1 and GYG1) or (GYG2 and GYS1).
- 3 Uridine diphosphate glucose + "Primed Glycogenin (Glycogenin-8[1,4-Glc])" → 3 Hydrogen Ion + 3 Uridine 5'-diphosphate + "Glycogen, Structure 1 (Glycogenin-11[1,4-Glc])" in the cytosol. Glycogen Synthase (Ggn -> Glygn1), encoded by (GYG2 and GYS1) or (GYS2 and GYG1) or (GYS1 and GYG1) or (GYG2 and GYS2).
- "Glycogen, Structure 1 (Glycogenin-11[1,4-Glc])" → "Glycogen, Structure 2 (Glycogenin-1,6-{7[1,4-Glc], 4[1,4-Glc]})" in the cytosol. "1, 4-Alpha-Glucan Branching Enzyme (Glygn1 -> Glygn2)", encoded by GBE1.
- 3 Phosphate + "Glycogen, Structure 2 (Glycogenin-1,6-{7[1,4-Glc], 4[1,4-Glc]})" → "Phosphorylase-Limit Dextrin (Glycogenin-1,6{4[1,4-Glc], 4[1,4-Glc]})" + 3 Glucose 1-phosphate in the cytosol. Glycogen Phosphorylase (Glygn2 -> Dxtrn), encoded by PYGB or PYGM or PYGL.
- H2O + "Phosphorylase-Limit Dextrin (Glycogenin-1,6{4[1,4-Glc], 4[1,4-Glc]})" → D-Glucose + "Glycogen, Structure 3 (Glycogenin-7[1,4-Glc])" in the cytosol. Glycogen Debranching Enzyme, encoded by AGL or AGL or AGL or AGL or AGL or AGL.
- 7 H2O + "Glycogen, Structure 3 (Glycogenin-7[1,4-Glc])" → 7 D-Glucose + Tyr-194 Of Apo-Glycogenin Protein (Primer For Glycogen Synthesis) in the cytosol. Glycogen Phosphorylase (Amyls -> Glc-D), encoded by PYGB or PYGL or PYGM.

Genes: GYG2, GYS2, GYG1, GYS1, GBE1, AGL, PYGB, PYGM, PYGL, GANC, PGGHG, TREH, ENPP1, ENPP3, ENPP2, AMY1A, AMY1B, AMY1C, AMY2A, AMY2B, LYZL1, MGAM, PGM2L1